EMBL GEMs Staphylococcus aureus subsp aureus NCTC 8325: TCA cycle
Organism: Staphylococcus aureus subsp aureus NCTC 8325
4 reactions and 7 genes.
The model file names no subsystems; reactions are grouped by the subsystem or pathway that their identifiers have in BiGG, VMH, KEGG or MetaCyc, so a group may be only a fragment of its pathway.

1. 2-oxoglutarate synthase (rev) (OOR3r), EC 1.2.7.3
   2-Oxoglutarate + CoA + H+ + Oxidized ferredoxin => CO2 + Succinyl-CoA + Reduced ferredoxin  (cytosol)
   Genes: YP_499799.1 and YP_499800.1

2. Pyruvate carboxylase (PC), EC 6.4.1.1
   ATP + Bicarbonate + Pyruvate => ADP + H+ + Oxaloacetate + Phosphate  (cytosol)
   Genes: YP_499610.1 or YP_500550.1

3. Pyruvate dehydrogenase (dihydrolipoamide dehydrogenase) reversible (PDHcr), EC 1.8.1.4
   NAD+ + Dihydrolipoamide => H+ + NADH + Lipoamide  (cytosol)
   Genes: YP_499592.1 or YP_500129.1

4. Oxoglutarate dehydrogenase (lipoamide) (AKGDa), EC 1.2.4.2
   2-Oxoglutarate + H+ + Lipoamide <=> CO2 + S Succinyldihydrolipoamide  (cytosol)
   Genes: YP_499944.1